AGORA2 Streptococcus sanguinis SK340: Alanine and aspartate metabolism
Organism: Streptococcus sanguinis SK340
9 reactions and 9 genes.

1. L-alanine dehydrogenase, EC 1.4.1.1
   L-alanine + H2O + NAD+ => H+ + NADH + Ammonium + Pyruvate  (cytosol)
   Genes: 888814.4.761.peg

2. Alanine Racemase, EC 5.1.1.1
   L-alanine <=> D-alanine  (cytosol)
   Genes: 888814.4.1811.peg
   Rhea 20252; KEGG R00401; MetaNetX MNXR95693

3. D-alanine--D-alanine ligase (EC 6.3.2.4)
   2 D-alanine + ATP => ADP + D-Alanyl-D-alanine + H+ + phosphate  (cytosol)
   MetaNetX MNXR614

4. N-Acetyl-L-Aspartate Amidohydrolase, EC 3.5.1.15
   N-acetyl-L-aspartate(2-) + H2O => Acetate + L-aspartate  (cytosol)
   Genes: HMPREF9387_RS02600
   MetaNetX MNXR101806

5. Argininosuccinate Synthase, EC 6.3.4.5
   L-aspartate + ATP + L-citrulline => AMP + N(omega)-(L-Arginino)succinate + H+ + Diphosphate  (cytosol)
   Genes: 888814.4.2099_23.peg
   Rhea 10935; KEGG R01954; MetaNetX MNXR95949

6. Argininosuccinate Lyase, EC 4.3.2.1
   N(omega)-(L-Arginino)succinate <=> L-arginine + Fumarate  (cytosol)
   Genes: 888814.4.2098_26.peg or 888814.4.2284_25.peg
   Rhea 24023; KEGG R01086; MetaNetX MNXR95948

7. Asparagine Synthase (Glutamine-Hydrolysing), EC 6.3.5.4
   L-aspartate + ATP + L-glutamine + H2O => AMP + L-asparagine + L-glutamate + H+ + Diphosphate  (cytosol)
   Rhea 12231; KEGG R00578; MetaNetX MNXR96059

8. L-Asparagine Amidohydrolase / Cyanoamino Acid Metabolism / Nitrogen Metabolism Ec:3.5.1.1 Ec:3.5.1.38
   L-asparagine + H2O => L-aspartate + Ammonium  (cytosol)
   Genes: 888814.4.1809_15.peg
   MetaNetX MNXR81754

9. Aspartate Transaminase, EC 2.6.1.1
   2-Oxoglutarate + L-aspartate <=> L-glutamate + Oxaloacetate  (cytosol)
   Genes: 888814.4.1008.peg or 888814.4.1053.peg
   Rhea 21827; KEGG R00355; MetaNetX MNXR96079

Genes: 888814.4.761.peg, 888814.4.1811.peg, 888814.4.2098_26.peg, 888814.4.2284_25.peg, 888814.4.2099_23.peg, 888814.4.1008.peg, 888814.4.1053.peg, HMPREF9387_RS02600, 888814.4.1809_15.peg